Reactions with no subsystem in an organism or community that the file does not name (part 3 of 3)
Subsystem of GCA_000742135.1 (dienerlab/2026_strain_course), a genome-scale metabolic model of an organism or community that the file does not name. It holds 372 reactions and 415 genes.

261. trans-feruloyl-CoA hydro-lyase (rxn04024_c0), EC 4.1.2.61
   H2O + H+ + Feruloyl-CoA <=> 4-Hydroxy-3-methoxyphenyl-beta-hydroxypropionyl-CoA  (cytosol)

262. trans-Cinnamate,NADH:oxygen oxidoreductase (2,3-hydroxylating) (rxn04598_c0), EC 1.14.12.19
   H+ + O2 + NADH + (E)-Cinnamate => NAD + cis-3-(3-Carboxyethenyl)-3,5-cyclohexadiene-1,2-diol  (cytosol)

263. (2E)-3-(cis-5,6-dihydroxycyclohexa-1,3-dien-1-yl)prop-2-enoate:NAD+ oxidoreductase (rxn04600_c0), EC 1.3.1.87
   NAD + cis-3-(3-Carboxyethenyl)-3,5-cyclohexadiene-1,2-diol <=> H+ + NADH + 2,3-dihydroxicinnamic acid  (cytosol)

264. ascorbate transport in via proton symport (rxn13811_c0)
   H+ [extracellular space] + L-Ascorbate [extracellular space] <=> H+ [cytosol] + L-Ascorbate [cytosol]

265. Oxoarginine decarboxylase (rxn02817_c0), EC 4.1.1.75
   H+ + 2-Oxoarginine => CO2 + 4-Guanidinobutanal  (cytosol)

266. D-Ornithine:2-oxoglutarate aminotransferase (rxn06168_c0), EC 2.6.1.21
   D-Ornithine + 2-Oxo acid <=> H+ + 2-Oxo-5-aminovalerate + D-Amino acid  (cytosol)

267. protocatechuate 2,3-dioxygenase (rxn21189_c0)
   O2 + Protocatechuate => H+ + (2E,4Z)-2-hydroxy-5-carboxymuconate-6-semialdehyde  (cytosol)

268. 5-carboxy-2-hydroxymuconate-6-semialdehyde decarboxylase (rxn21190_c0)
   H+ + (2E,4Z)-2-hydroxy-5-carboxymuconate-6-semialdehyde => CO2 + 2-Hydroxymuconic semialdehyde  (cytosol)

269. 2-hydroxymuconate-semialdehyde formylhydrolase (rxn01896_c0), EC 3.7.1.9
   H2O + 2-Hydroxymuconic semialdehyde => H+ + Formate + Oxopent-4-enoate  (cytosol)

270. formate transport in via proton symport (rxn05559_c0)
   H+ [extracellular space] + Formate [extracellular space] <=> H+ [cytosol] + Formate [cytosol]

271. (3S)-citramalyl-CoA hydro-lyase (itaconyl-CoA-forming) (rxn01805_c0), EC 4.2.1.56
   L-Citramalyl-CoA <=> H2O + Itaconyl-CoA  (cytosol)

272. Butyrate transport via proton symport, reversible (rxn05683_c0)
   H+ [extracellular space] + Butyrate [extracellular space] <=> H+ [cytosol] + Butyrate [cytosol]

273. Sulfur:oxygen oxidoreductase (rxn00565_c0), EC 1.13.11.18
   H2O + O2 + S => H+ + Sulfite  (cytosol)

274. 5,6-Dihydrouracil amidohydrolase (rxn01626_c0), EC 3.5.2.2
   H2O + Hydrouracil => H+ + 3-Ureidopropanoate  (cytosol)

275. 4-Carboxymuconolactone carboxy-lyase (rxn02483_c0), EC 4.1.1.44
   H+ + 4-Carboxymuconolactone => CO2 + 3-oxoadipate-enol-lactone  (cytosol)

276. Oxalate transport via proton symport (rxn12615_c0)
   2 H+ [extracellular space] + Oxalate [extracellular space] <=> 2 H+ [cytosol] + Oxalate [cytosol]

277. Oxalate:CoA ligase (AMP-forming) (rxn01135_c0), EC 6.2.1.8
   ATP + CoA + Oxalate => PPi + AMP + Oxalyl-CoA  (cytosol)

278. Homoisocitrate hydro-lyase (rxn03034_c0), EC 4.2.1.114
   Homoisocitrate <=> H2O + cis-Homoaconitate  (cytosol)

279. 2-Hydroxybutane-1,2,4-tricarboxylate hydro-lyase (rxn02466_c0), EC 4.2.1.114
   Homocitrate <=> H2O + cis-Homoaconitate  (cytosol)

280. N-acetylneuraminate proton symport (rxn05487_c0)
   H+ [extracellular space] + Neu5Ac [extracellular space] <=> H+ [cytosol] + Neu5Ac [cytosol]

281. (S)-dihydroorotate:NAD+ oxidoreductase (rxn01361_c0), EC 1.3.1.14
   NAD + S-Dihydroorotate => H+ + NADH + Orotate  (cytosol)

282. CDP-choline:1,2-diacyl-sn-glycerol cholinephosphotransferase (rxn05971_c0), EC 2.7.8.2
   1,2-Diacyl-sn-glycerol + CDPcholine => H+ + CMP + Lecithin  (cytosol)

283. rxn07266 (rxn07266_c0), EC 2.7.8.2
   CDPcholine + 1-Alkyl-2-acylglycerol <=> H+ + CMP + 1-Radyl-2-acyl-sn-glycero-3-phosphocholine  (cytosol)

284. uridine transport in via sodium symport (rxn10895_c0)
   Na+ [extracellular space] + Uridine [extracellular space] <=> Uridine [cytosol] + Na+ [cytosol]

285. N acetylgalactosamine via PTS (rxn90046_c0)
   H+ [cytosol] + Phosphoenolpyruvate [cytosol] + N-Acetyl-D-chondrosamine [extracellular space] => Pyruvate [cytosol] + N-Acetyl-D-galactosamine 6-phosphate [cytosol]

286. NAD transport, nuclear through pores (rxn13361_c0)
   NAD [extracellular space] <=> NAD [cytosol]

287. TRANS-RXNAVI-26716.ce (rxn29736_c0)
   GTP [cytosol] + H+ [extracellular space] => H+ [cytosol] + GTP [extracellular space]

288. (R)-2-hydroxyacid:NADP+ oxidoreductase (rxn04935_c0), EC 1.1.1.338
   NADP + (2R)-3-Sulfolactate <=> H+ + NADPH + 3-Sulfopyruvate  (cytosol)

289. Transport of N-acetylglucosamine, extracellular (rxn12630_c0)
   H+ [extracellular space] + N-Acetyl-D-glucosamine [extracellular space] <=> H+ [cytosol] + N-Acetyl-D-glucosamine [cytosol]

290. D-glucose:NADP+ 1-oxidoreductase (rxn15662_c0), EC 1.1.1.119, 1.1.1.360
   NADP + ALPHA-D-GLUCOSE <=> H+ + NADPH + Gluconolactone  (cytosol)

291. Heme transport via ABC system (rxn05148_c0)
   H2O [cytosol] + ATP [cytosol] + Heme [extracellular space] => Phosphate [cytosol] + H+ [cytosol] + ADP [cytosol] + Heme [cytosol]
   Genes: KN046818_1_1340 or KN046818_1_1812 or KN046818_1_2339 or KN046818_1_4396

292. heme-transporting ATPase (rxn09115_c0), EC 3.6.3.41
   H2O [cytosol] + ATP [cytosol] + Heme [cytosol] => Phosphate [cytosol] + H+ [cytosol] + ADP [cytosol] + Heme [extracellular space]
   Genes: KN046818_1_1340 or KN046818_1_1812 or KN046818_1_2339 or KN046818_1_4396

293. zinc transport via ABC system (rxn05150_c0), EC 3.A.1.15.-, 7.2.2.s
   H2O [cytosol] + ATP [cytosol] + Zn2+ [extracellular space] => Phosphate [cytosol] + H+ [cytosol] + ADP [cytosol] + Zn2+ [cytosol]
   Genes: KN046818_1_2804 or KN046818_1_2807 or KN046818_1_2970 or KN046818_1_3552 or KN046818_1_3553 or KN046818_1_4329 or KN046818_1_940

294. Zn2+-exporting ATPase (rxn09388_c0), EC 3.6.3.5, 7.2.2.j
   H2O [cytosol] + ATP [cytosol] + Zn2+ [cytosol] => Phosphate [cytosol] + H+ [cytosol] + ADP [cytosol] + Zn2+ [extracellular space]
   Genes: KN046818_1_2804 or KN046818_1_2807 or KN046818_1_2970 or KN046818_1_3552 or KN046818_1_3553 or KN046818_1_4329 or KN046818_1_940

295. zinc (Zn+2) transport out via proton antiport (periplasm) (rxn09389_c0)
   Zn2+ [cytosol] + 2 H+ [extracellular space] <=> 2 H+ [cytosol] + Zn2+ [extracellular space]
   Genes: KN046818_1_2837 or KN046818_1_2875 or KN046818_1_3613 or KN046818_1_3804 or KN046818_1_3858 or KN046818_1_4004 or KN046818_1_4070 or KN046818_1_4071 or KN046818_1_4542 or KN046818_1_9 or KN046818_1_919 or KN046818_1_998

296. ATP phosphohydrolase (polar-amino-acid-importing) (rxn05151_c0), EC 3.6.3.21
   H2O [cytosol] + ATP [cytosol] + L-Lysine [extracellular space] => Phosphate [cytosol] + H+ [cytosol] + ADP [cytosol] + L-Lysine [cytosol]
   Genes: KN046818_1_1040 or KN046818_1_1167 or KN046818_1_1314 or KN046818_1_1374 or KN046818_1_1909 or KN046818_1_2184 or KN046818_1_2318 or KN046818_1_2783 or KN046818_1_3606 or KN046818_1_3900 or KN046818_1_3901 or KN046818_1_3902 or KN046818_1_3903 or KN046818_1_3904 or KN046818_1_772 or KN046818_1_989

297. L-lysine transport out via proton antiport reversible (rxn05305_c0)
   L-Lysine [cytosol] + H+ [extracellular space] => H+ [cytosol] + L-Lysine [extracellular space]
   Genes: KN046818_1_1024 or KN046818_1_1271 or KN046818_1_1385 or KN046818_1_152 or KN046818_1_1881 or KN046818_1_1948 or KN046818_1_1975 or KN046818_1_2295 or KN046818_1_2327 or KN046818_1_4004 or KN046818_1_4781 or KN046818_1_573 or KN046818_1_704 or KN046818_1_783 or KN046818_1_817

298. Lysine transporter (rxn08854_c0)
   L-Lysine [extracellular space] + H+ [extracellular space] <=> H+ [cytosol] + L-Lysine [cytosol]
   Genes: KN046818_1_1024 or KN046818_1_1271 or KN046818_1_1385 or KN046818_1_152 or KN046818_1_1881 or KN046818_1_1948 or KN046818_1_1975 or KN046818_1_2295 or KN046818_1_2327 or KN046818_1_4004 or KN046818_1_4781 or KN046818_1_573 or KN046818_1_704 or KN046818_1_783 or KN046818_1_817

299. ATP phosphohydrolase (polar-amino-acid-importing) (rxn05154_c0), EC 3.6.3.21, 3.A.1.3.-
   H2O [cytosol] + ATP [cytosol] + L-Arginine [extracellular space] => Phosphate [cytosol] + H+ [cytosol] + ADP [cytosol] + L-Arginine [cytosol]
   Genes: KN046818_1_1040 or KN046818_1_1167 or KN046818_1_1314 or KN046818_1_1374 or KN046818_1_1909 or KN046818_1_2184 or KN046818_1_2318 or KN046818_1_2783 or KN046818_1_3606 or KN046818_1_3900 or KN046818_1_3901 or KN046818_1_3902 or KN046818_1_3903 or KN046818_1_3904 or KN046818_1_772 or KN046818_1_989

300. Arginine symporter (rxn05303_c0)
   L-Arginine [extracellular space] + H+ [extracellular space] <=> H+ [cytosol] + L-Arginine [cytosol]
   Genes: KN046818_1_1024 or KN046818_1_1271 or KN046818_1_152 or KN046818_1_1881 or KN046818_1_1948 or KN046818_1_1975 or KN046818_1_2295 or KN046818_1_2327 or KN046818_1_4004 or KN046818_1_4781 or KN046818_1_573 or KN046818_1_704 or KN046818_1_783 or KN046818_1_817

301. L-arginine transport out via proton antiport (cytoplasm to periplasm) (rxn08154_c0)
   L-Arginine [cytosol] + H+ [extracellular space] => H+ [cytosol] + L-Arginine [extracellular space]
   Genes: KN046818_1_1024 or KN046818_1_1271 or KN046818_1_152 or KN046818_1_1881 or KN046818_1_1948 or KN046818_1_1975 or KN046818_1_2295 or KN046818_1_2327 or KN046818_1_4004 or KN046818_1_4781 or KN046818_1_573 or KN046818_1_704 or KN046818_1_783 or KN046818_1_817

302. ATP phosphohydrolase (polar-amino-acid-importing) (rxn05155_c0), EC 3.6.3.21, 7.4.2.1
   H2O [cytosol] + ATP [cytosol] + L-Glutamine [extracellular space] => Phosphate [cytosol] + H+ [cytosol] + ADP [cytosol] + L-Glutamine [cytosol]
   Genes: KN046818_1_1167 or KN046818_1_1170 or KN046818_1_1314 or KN046818_1_1374 or KN046818_1_1909 or KN046818_1_2184 or KN046818_1_2318 or KN046818_1_2471 or KN046818_1_2783 or KN046818_1_3606 or KN046818_1_3904 or KN046818_1_772 or KN046818_1_989

303. Na+ Glutamine symporter (rxn05216_c0)
   L-Glutamine [extracellular space] + Na+ [extracellular space] <=> L-Glutamine [cytosol] + Na+ [cytosol]
   Genes: KN046818_1_1549 or KN046818_1_2078 or KN046818_1_464

304. L-glutamine reversible transport via proton symport (rxn09678_c0)
   L-Glutamine [extracellular space] + H+ [extracellular space] <=> H+ [cytosol] + L-Glutamine [cytosol]
   Genes: KN046818_1_1549 or KN046818_1_2078 or KN046818_1_464

305. L-glutamine transport in via proton antiport (vacuolar) (rxn13301_c0)
   L-Glutamine [cytosol] + H+ [extracellular space] => H+ [cytosol] + L-Glutamine [extracellular space]
   Genes: KN046818_1_1549 or KN046818_1_2078 or KN046818_1_464

306. ornithine transport via ABC system (rxn05156_c0), EC 3.6.3.21
   H2O [cytosol] + ATP [cytosol] + Ornithine [extracellular space] => Phosphate [cytosol] + H+ [cytosol] + ADP [cytosol] + Ornithine [cytosol]
   Genes: KN046818_1_1040 or KN046818_1_1167 or KN046818_1_1314 or KN046818_1_1374 or KN046818_1_1909 or KN046818_1_2184 or KN046818_1_2318 or KN046818_1_2783 or KN046818_1_3606 or KN046818_1_3900 or KN046818_1_3901 or KN046818_1_3902 or KN046818_1_3903 or KN046818_1_3904 or KN046818_1_772 or KN046818_1_989

307. Arginine permease (rxn05628_c0)
   Ornithine [extracellular space] + H+ [extracellular space] <=> H+ [cytosol] + Ornithine [cytosol]
   Genes: KN046818_1_1975

308. ornithine mitochondrial transport via proton antiport (rxn09731_c0)
   Ornithine [cytosol] + H+ [extracellular space] => H+ [cytosol] + Ornithine [extracellular space]
   Genes: KN046818_1_1975

309. monosaccharide-transporting ATPase (rxn05160_c0), EC 3.6.3.17
   H2O [cytosol] + ATP [cytosol] + D-Ribose [extracellular space] => Phosphate [cytosol] + H+ [cytosol] + ADP [cytosol] + D-Ribose [cytosol]
   Genes: KN046818_1_1058 or KN046818_1_1080 or KN046818_1_1081 or KN046818_1_1109 or KN046818_1_1128 or KN046818_1_131 or KN046818_1_251 or KN046818_1_252 or KN046818_1_2765 or KN046818_1_3051 or KN046818_1_349 or KN046818_1_4011 or KN046818_1_4425 or KN046818_1_4649 or KN046818_1_4650 or KN046818_1_4651 or KN046818_1_4701

310. D-ribose transport out via ABC system (rxn05644_c0), EC 3.A.1.2.-
   H2O [cytosol] + ATP [cytosol] + D-Ribose [cytosol] => Phosphate [cytosol] + H+ [cytosol] + ADP [cytosol] + D-Ribose [extracellular space]
   Genes: KN046818_1_1058 or KN046818_1_1080 or KN046818_1_1081 or KN046818_1_1109 or KN046818_1_1128 or KN046818_1_131 or KN046818_1_251 or KN046818_1_252 or KN046818_1_2765 or KN046818_1_3051 or KN046818_1_349 or KN046818_1_4011 or KN046818_1_4425 or KN046818_1_4649 or KN046818_1_4650 or KN046818_1_4651 or KN046818_1_4701

311. nonpolar-amino-acid-transporting ATPase (rxn05161_c0), EC 3.6.3.22
   H2O [cytosol] + ATP [cytosol] + L-Leucine [extracellular space] => Phosphate [cytosol] + H+ [cytosol] + ADP [cytosol] + L-Leucine [cytosol]
   Genes: KN046818_1_2653 or KN046818_1_2654 or KN046818_1_2655 or KN046818_1_2656 or KN046818_1_2657 or KN046818_1_4311 or KN046818_1_4312 or KN046818_1_4313 or KN046818_1_4314 or KN046818_1_4315 or KN046818_1_4317 or KN046818_1_775 or KN046818_1_776 or KN046818_1_778

312. L-leucine transport in via sodium symport (rxn05240_c0)
   L-Leucine [extracellular space] + Na+ [extracellular space] <=> L-Leucine [cytosol] + Na+ [cytosol]
   Genes: KN046818_1_1024 or KN046818_1_1687 or KN046818_1_4004

313. Branched chain amino acid:H+ symporter (Leucine) (rxn05243_c0)
   L-Leucine [extracellular space] + H+ [extracellular space] <=> H+ [cytosol] + L-Leucine [cytosol]
   Genes: KN046818_1_1024 or KN046818_1_1687 or KN046818_1_4004

314. L-leucine transport in via proton antiport (vacuolar) (rxn13339_c0)
   L-Leucine [cytosol] + H+ [extracellular space] => H+ [cytosol] + L-Leucine [extracellular space]
   Genes: KN046818_1_1024 or KN046818_1_1687 or KN046818_1_4004

315. putrescine transport via ABC system (rxn05163_c0), EC 3.6.3.31
   H2O [cytosol] + ATP [cytosol] + Putrescine [extracellular space] => Phosphate [cytosol] + H+ [cytosol] + ADP [cytosol] + Putrescine [cytosol]
   Genes: KN046818_1_1363 or KN046818_1_1600 or KN046818_1_1601 or KN046818_1_1602 or KN046818_1_1603 or KN046818_1_2348 or KN046818_1_2349 or KN046818_1_2458 or KN046818_1_283 or KN046818_1_318 or KN046818_1_3335 or KN046818_1_4305 or KN046818_1_4563 or KN046818_1_902

316. putrescine transport in via proton antiport, irreversible (rxn13392_c0)
   Putrescine [cytosol] + H+ [extracellular space] => H+ [cytosol] + Putrescine [extracellular space]
   Genes: KN046818_1_2295 or KN046818_1_4122 or KN046818_1_973

317. Transport of putrescine, extracellular (rxn05687_c0)
   Putrescine [extracellular space] + H+ [extracellular space] => H+ [cytosol] + Putrescine [cytosol]
   Genes: KN046818_1_2295 or KN046818_1_4122 or KN046818_1_973

318. ATP phosphohydrolase (polar-amino-acid-importing) (rxn05164_c0), EC 3.6.3.21
   H2O [cytosol] + ATP [cytosol] + L-Histidine [extracellular space] => Phosphate [cytosol] + H+ [cytosol] + ADP [cytosol] + L-Histidine [cytosol]
   Genes: KN046818_1_1040 or KN046818_1_1374 or KN046818_1_1909 or KN046818_1_2112 or KN046818_1_2184 or KN046818_1_3432 or KN046818_1_3572 or KN046818_1_3573 or KN046818_1_3900 or KN046818_1_3901 or KN046818_1_3902 or KN046818_1_3903

319. HISt2 (rxn05299_c0)
   L-Histidine [extracellular space] + H+ [extracellular space] <=> H+ [cytosol] + L-Histidine [cytosol]
   Genes: KN046818_1_1024 or KN046818_1_1271 or KN046818_1_152 or KN046818_1_1881 or KN046818_1_1975 or KN046818_1_2286 or KN046818_1_2327 or KN046818_1_4004 or KN046818_1_4781 or KN046818_1_573 or KN046818_1_704 or KN046818_1_783 or KN046818_1_817

320. L-histidine transport in via proton antiport (vacuolar) (rxn13314_c0)
   L-Histidine [cytosol] + H+ [extracellular space] => H+ [cytosol] + L-Histidine [extracellular space]
   Genes: KN046818_1_1024 or KN046818_1_1271 or KN046818_1_152 or KN046818_1_1881 or KN046818_1_1975 or KN046818_1_2286 or KN046818_1_2327 or KN046818_1_4004 or KN046818_1_4781 or KN046818_1_573 or KN046818_1_704 or KN046818_1_783 or KN046818_1_817

321. Cobalt-ABC transport (rxn05166_c0)
   H2O [cytosol] + ATP [cytosol] + Co2+ [extracellular space] => Phosphate [cytosol] + H+ [cytosol] + ADP [cytosol] + Co2+ [cytosol]
   Genes: KN046818_1_1418 or KN046818_1_3407 or KN046818_1_4329 or KN046818_1_887 or KN046818_1_940

322. Cobalt (Co+2) ABC transporter (periplasm) (rxn08239_c0)
   H2O [cytosol] + ATP [cytosol] + Co2+ [cytosol] => Phosphate [cytosol] + H+ [cytosol] + ADP [cytosol] + Co2+ [extracellular space]
   Genes: KN046818_1_1418 or KN046818_1_3407 or KN046818_1_4329 or KN046818_1_887 or KN046818_1_940

323. cobalt (Co+2) transport out via proton antiport (periplasm) (rxn08240_c0)
   Co2+ [cytosol] + 2 H+ [extracellular space] <=> 2 H+ [cytosol] + Co2+ [extracellular space]
   Genes: KN046818_1_3106 or KN046818_1_3858 or KN046818_1_4004 or KN046818_1_4592 or KN046818_1_898 or KN046818_1_9 or KN046818_1_998

324. ATP phosphohydrolase (polar-amino-acid-importing) (rxn05169_c0), EC 3.6.3.21
   H2O [cytosol] + ATP [cytosol] + L-Threonine [extracellular space] => Phosphate [cytosol] + H+ [cytosol] + ADP [cytosol] + L-Threonine [cytosol]
   Genes: KN046818_1_1167 or KN046818_1_1314 or KN046818_1_1909 or KN046818_1_2184 or KN046818_1_2318 or KN046818_1_2653 or KN046818_1_2654 or KN046818_1_2655 or KN046818_1_2656 or KN046818_1_2783 or KN046818_1_3606 or KN046818_1_3904 or KN046818_1_4311 or KN046818_1_4312 or KN046818_1_4313 or KN046818_1_4314 or KN046818_1_4315 or KN046818_1_772 or KN046818_1_775 or KN046818_1_776 or KN046818_1_778 or KN046818_1_989

325. THRt2 (rxn05300_c0)
   L-Threonine [extracellular space] + H+ [extracellular space] <=> H+ [cytosol] + L-Threonine [cytosol]
   Genes: KN046818_1_1024 or KN046818_1_1271 or KN046818_1_1318 or KN046818_1_1439 or KN046818_1_152 or KN046818_1_1881 or KN046818_1_1948 or KN046818_1_2660 or KN046818_1_3322 or KN046818_1_3439 or KN046818_1_4004 or KN046818_1_4781 or KN046818_1_4800 or KN046818_1_573 or KN046818_1_783 or KN046818_1_817

326. L-threonine efflux transport via proton antiport (periplasm) (rxn09304_c0)
   L-Threonine [cytosol] + H+ [extracellular space] => H+ [cytosol] + L-Threonine [extracellular space]
   Genes: KN046818_1_1024 or KN046818_1_1271 or KN046818_1_1318 or KN046818_1_1439 or KN046818_1_152 or KN046818_1_1881 or KN046818_1_1948 or KN046818_1_2660 or KN046818_1_3322 or KN046818_1_3439 or KN046818_1_4004 or KN046818_1_4781 or KN046818_1_4800 or KN046818_1_573 or KN046818_1_783 or KN046818_1_817

327. L-threonine  via sodium symport (periplasm) (rxn09306_c0)
   L-Threonine [extracellular space] + Na+ [extracellular space] <=> L-Threonine [cytosol] + Na+ [cytosol]
   Genes: KN046818_1_1024 or KN046818_1_1271 or KN046818_1_1318 or KN046818_1_1439 or KN046818_1_152 or KN046818_1_1881 or KN046818_1_1948 or KN046818_1_2660 or KN046818_1_3322 or KN046818_1_3439 or KN046818_1_4004 or KN046818_1_4781 or KN046818_1_4800 or KN046818_1_573 or KN046818_1_783 or KN046818_1_817

328. transport of l-threonine [cytosol-extraorganism](secondary antiport) (rxn12456_c0)
   L-Threonine [cytosol] + H+ [extracellular space] <=> H+ [cytosol] + L-Threonine [periplasm]
   Genes: KN046818_1_1024 or KN046818_1_1271 or KN046818_1_1318 or KN046818_1_1439 or KN046818_1_152 or KN046818_1_1881 or KN046818_1_1948 or KN046818_1_2660 or KN046818_1_3322 or KN046818_1_3439 or KN046818_1_4004 or KN046818_1_4781 or KN046818_1_4800 or KN046818_1_573 or KN046818_1_783 or KN046818_1_817

329. L-arabinose transport via ABC system (rxn05173_c0)
   H2O [cytosol] + ATP [cytosol] + L-Arabinose [extracellular space] => Phosphate [cytosol] + H+ [cytosol] + ADP [cytosol] + L-Arabinose [cytosol]
   Genes: KN046818_1_1081 or KN046818_1_1109 or KN046818_1_1128 or KN046818_1_129 or KN046818_1_130 or KN046818_1_131 or KN046818_1_132 or KN046818_1_2764 or KN046818_1_2765 or KN046818_1_2766 or KN046818_1_3051 or KN046818_1_349 or KN046818_1_4011 or KN046818_1_4305 or KN046818_1_4424 or KN046818_1_4425 or KN046818_1_4649 or KN046818_1_4701

330. L-arabinose transport via proton symport (rxn05500_c0)
   L-Arabinose [extracellular space] + H+ [extracellular space] <=> H+ [cytosol] + L-Arabinose [cytosol]
   Genes: KN046818_1_1096 or KN046818_1_2077 or KN046818_1_2083 or KN046818_1_2105 or KN046818_1_2142 or KN046818_1_2279 or KN046818_1_236 or KN046818_1_2495 or KN046818_1_2648 or KN046818_1_2771 or KN046818_1_3173 or KN046818_1_3329 or KN046818_1_3686 or KN046818_1_3888 or KN046818_1_3997 or KN046818_1_4069 or KN046818_1_4333 or KN046818_1_4368 or KN046818_1_4654 or KN046818_1_527

331. L-arabinose transport via proton antiport (periplasm) (rxn08141_c0)
   L-Arabinose [cytosol] + H+ [extracellular space] => H+ [cytosol] + L-Arabinose [extracellular space]
   Genes: KN046818_1_1096 or KN046818_1_2077 or KN046818_1_2083 or KN046818_1_2105 or KN046818_1_2142 or KN046818_1_2279 or KN046818_1_236 or KN046818_1_2495 or KN046818_1_2648 or KN046818_1_2771 or KN046818_1_3173 or KN046818_1_3329 or KN046818_1_3686 or KN046818_1_3888 or KN046818_1_3997 or KN046818_1_4069 or KN046818_1_4333 or KN046818_1_4368 or KN046818_1_4654 or KN046818_1_527

332. nickel transport via ABC system (rxn05174_c0), EC 3.6.3.24, 7.2.2.i
   H2O [cytosol] + ATP [cytosol] + Ni2+ [extracellular space] => Phosphate [cytosol] + H+ [cytosol] + ADP [cytosol] + Ni2+ [cytosol]
   Genes: KN046818_1_100 or KN046818_1_1000 or KN046818_1_1264 or KN046818_1_1418 or KN046818_1_3405 or KN046818_1_3986 or KN046818_1_3987 or KN046818_1_4329 or KN046818_1_4346 or KN046818_1_4347 or KN046818_1_887 or KN046818_1_940

333. Nickle (Ni+2) ABC transporter (periplasm) (rxn08989_c0)
   H2O [cytosol] + ATP [cytosol] + Ni2+ [cytosol] => Phosphate [cytosol] + H+ [cytosol] + ADP [cytosol] + Ni2+ [extracellular space]
   Genes: KN046818_1_100 or KN046818_1_1000 or KN046818_1_1264 or KN046818_1_1418 or KN046818_1_3405 or KN046818_1_3986 or KN046818_1_3987 or KN046818_1_4329 or KN046818_1_4346 or KN046818_1_4347 or KN046818_1_887 or KN046818_1_940

334. nickle (Ni+2) transport out via proton antiport (periplasm) (rxn08990_c0)
   Ni2+ [cytosol] + 2 H+ [extracellular space] <=> 2 H+ [cytosol] + Ni2+ [extracellular space]
   Genes: KN046818_1_2248 or KN046818_1_3538 or KN046818_1_3858 or KN046818_1_4004 or KN046818_1_898 or KN046818_1_9 or KN046818_1_998

335. spermidine transport via ABC system (rxn05175_c0), EC 3.6.3.31
   H2O [cytosol] + ATP [cytosol] + Spermidine [extracellular space] => Phosphate [cytosol] + H+ [cytosol] + ADP [cytosol] + Spermidine [cytosol]
   Genes: KN046818_1_1363 or KN046818_1_1600 or KN046818_1_1601 or KN046818_1_1602 or KN046818_1_1603 or KN046818_1_2348 or KN046818_1_2349 or KN046818_1_2458 or KN046818_1_318 or KN046818_1_3335 or KN046818_1_4305 or KN046818_1_4563 or KN046818_1_902

336. spermidine transport in via proton antiport (rxn05652_c0)
   Spermidine [cytosol] + H+ [extracellular space] => H+ [cytosol] + Spermidine [extracellular space]
   Genes: KN046818_1_2295 or KN046818_1_3323

337. Transport of spermidine, extracellular (rxn09660_c0)
   Spermidine [extracellular space] + H+ [extracellular space] => H+ [cytosol] + Spermidine [cytosol]
   Genes: KN046818_1_2295 or KN046818_1_3323

338. nonpolar-amino-acid-transporting ATPase (rxn05179_c0), EC 3.6.3.22
   H2O [cytosol] + ATP [cytosol] + L-Isoleucine [extracellular space] => Phosphate [cytosol] + H+ [cytosol] + ADP [cytosol] + L-Isoleucine [cytosol]
   Genes: KN046818_1_2653 or KN046818_1_2654 or KN046818_1_2655 or KN046818_1_2656 or KN046818_1_2657 or KN046818_1_4311 or KN046818_1_4312 or KN046818_1_4313 or KN046818_1_4314 or KN046818_1_4315 or KN046818_1_4317 or KN046818_1_775 or KN046818_1_776 or KN046818_1_778

339. L-isoleucine transport in via sodium symport (rxn05241_c0)
   L-Isoleucine [extracellular space] + Na+ [extracellular space] <=> L-Isoleucine [cytosol] + Na+ [cytosol]
   Genes: KN046818_1_1024 or KN046818_1_4004 or KN046818_1_783 or KN046818_1_816

340. Branched chain amino acid:H+ symporter (Isoleucine) (rxn05244_c0)
   L-Isoleucine [extracellular space] + H+ [extracellular space] <=> H+ [cytosol] + L-Isoleucine [cytosol]
   Genes: KN046818_1_1024 or KN046818_1_4004 or KN046818_1_783 or KN046818_1_816

341. L-isoleucine transport in via proton antiport (vacuolar) (rxn13321_c0)
   L-Isoleucine [cytosol] + H+ [extracellular space] => H+ [cytosol] + L-Isoleucine [extracellular space]
   Genes: KN046818_1_1024 or KN046818_1_4004 or KN046818_1_783 or KN046818_1_816

342. nonpolar-amino-acid-transporting ATPase (rxn05219_c0), EC 3.6.3.22
   H2O [cytosol] + ATP [cytosol] + L-Methionine [extracellular space] => Phosphate [cytosol] + H+ [cytosol] + ADP [cytosol] + L-Methionine [cytosol]
   Genes: KN046818_1_1876 or KN046818_1_2552 or KN046818_1_4532 or KN046818_1_668 or KN046818_1_669 or KN046818_1_670

343. L-methionine transport out via proton antiport (rxn05615_c0)
   L-Methionine [cytosol] + H+ [extracellular space] => H+ [cytosol] + L-Methionine [extracellular space]
   Genes: KN046818_1_1024 or KN046818_1_213 or KN046818_1_3570 or KN046818_1_4004 or KN046818_1_783

344. L-methionine reversible transport via proton symport (rxn09672_c0)
   H+ [extracellular space] + L-Methionine [extracellular space] <=> H+ [cytosol] + L-Methionine [cytosol]
   Genes: KN046818_1_1024 or KN046818_1_213 or KN046818_1_3570 or KN046818_1_4004 or KN046818_1_783

345. ATP phosphohydrolase (polar-amino-acid-importing) (rxn05237_c0), EC 3.6.3.21
   H2O [cytosol] + ATP [cytosol] + L-Cysteine [extracellular space] => Phosphate [cytosol] + H+ [cytosol] + ADP [cytosol] + L-Cysteine [cytosol]
   Genes: KN046818_1_1314 or KN046818_1_1388 or KN046818_1_1389 or KN046818_1_1395 or KN046818_1_1396 or KN046818_1_2184 or KN046818_1_2318 or KN046818_1_2783 or KN046818_1_3904 or KN046818_1_772 or KN046818_1_989

346. L-cysteine export via ABC system (cytoplasm to periplasm) (rxn08280_c0)
   H2O [cytosol] + ATP [cytosol] + L-Cysteine [cytosol] => Phosphate [cytosol] + H+ [cytosol] + ADP [cytosol] + L-Cysteine [extracellular space]
   Genes: KN046818_1_1314 or KN046818_1_1388 or KN046818_1_1389 or KN046818_1_1395 or KN046818_1_1396 or KN046818_1_2184 or KN046818_1_2318 or KN046818_1_2783 or KN046818_1_3904 or KN046818_1_772 or KN046818_1_989

347. L-cysteine reversible transport via proton symport (rxn09690_c0)
   H+ [extracellular space] + L-Cysteine [extracellular space] <=> H+ [cytosol] + L-Cysteine [cytosol]
   Genes: KN046818_1_1024 or KN046818_1_1271 or KN046818_1_152 or KN046818_1_1881 or KN046818_1_1948 or KN046818_1_2078 or KN046818_1_2875 or KN046818_1_3270 or KN046818_1_3271 or KN046818_1_3566 or KN046818_1_3567 or KN046818_1_3613 or KN046818_1_3804 or KN046818_1_3847 or KN046818_1_3983 or KN046818_1_4004 or KN046818_1_4070 or KN046818_1_4071 or KN046818_1_4542 or KN046818_1_4781 or KN046818_1_573 or KN046818_1_683 or KN046818_1_783 or KN046818_1_817 or KN046818_1_919 or KN046818_1_998

348. L-asparagine transport in via proton symport (rxn05508_c0)
   H+ [extracellular space] + L-Asparagine [extracellular space] <=> H+ [cytosol] + L-Asparagine [cytosol]
   Genes: KN046818_1_1024 or KN046818_1_1271 or KN046818_1_152 or KN046818_1_1881 or KN046818_1_1948 or KN046818_1_2078 or KN046818_1_216 or KN046818_1_2327 or KN046818_1_4004 or KN046818_1_464 or KN046818_1_4781 or KN046818_1_4849 or KN046818_1_573 or KN046818_1_704 or KN046818_1_783 or KN046818_1_817

349. L-asparagine transport in via proton antiport (vacuolar) (rxn13229_c0)
   L-Asparagine [cytosol] + H+ [extracellular space] => H+ [cytosol] + L-Asparagine [extracellular space]
   Genes: KN046818_1_1024 or KN046818_1_1271 or KN046818_1_152 or KN046818_1_1881 or KN046818_1_1948 or KN046818_1_2078 or KN046818_1_216 or KN046818_1_2327 or KN046818_1_4004 or KN046818_1_464 or KN046818_1_4781 or KN046818_1_4849 or KN046818_1_573 or KN046818_1_704 or KN046818_1_783 or KN046818_1_817

350. L-asparagine transport via ABC system (periplasm) (rxn08160_c0), EC 3.6.3.21
   H2O [cytosol] + ATP [cytosol] + L-Asparagine [extracellular space] => Phosphate [cytosol] + H+ [cytosol] + ADP [cytosol] + L-Asparagine [cytosol]
   Genes: KN046818_1_1167 or KN046818_1_1168 or KN046818_1_1169 or KN046818_1_1170 or KN046818_1_1314 or KN046818_1_1909 or KN046818_1_2184 or KN046818_1_2318 or KN046818_1_2783 or KN046818_1_3606 or KN046818_1_3904 or KN046818_1_772 or KN046818_1_989

351. calcium efflux  via ABC system (rxn05513_c0), EC 3.6.3.-, 3.6.3.8, 7.2.2.h
   H2O [cytosol] + ATP [cytosol] + Ca2+ [cytosol] => Phosphate [cytosol] + H+ [cytosol] + ADP [cytosol] + Ca2+ [extracellular space]
   Genes: KN046818_1_100 or KN046818_1_1000 or KN046818_1_1264

352. calcium transport in/out via proton antiporter (rxn05514_c0), EC 2.A.19.-.-
   2 H+ [extracellular space] + Ca2+ [cytosol] <=> 2 H+ [cytosol] + Ca2+ [extracellular space]
   Genes: KN046818_1_2610 or KN046818_1_473

353. calcium transport via ABC system (rxn10447_c0), EC 3.6.3.-
   H2O [cytosol] + ATP [cytosol] + Ca2+ [extracellular space] => Phosphate [cytosol] + H+ [cytosol] + ADP [cytosol] + Ca2+ [cytosol]
   Genes: KN046818_1_100 or KN046818_1_1000 or KN046818_1_1264

354. calcium / sodium antiporter (1:1) (rxn08188_c0)
   3 Na+ [extracellular space] + Ca2+ [cytosol] => 3 Na+ [cytosol] + Ca2+ [extracellular space]
   Genes: KN046818_1_2610 or KN046818_1_473

355. Cadmium-translocating P-type ATPase (rxn05516_c0), EC 3.6.3.3, 3.6.3.46, 3.A.3.-.-
   H2O [cytosol] + ATP [cytosol] + Cd2+ [cytosol] => Phosphate [cytosol] + H+ [cytosol] + ADP [cytosol] + Cd2+ [extracellular space]
   Genes: KN046818_1_1000 or KN046818_1_1264 or KN046818_1_4329 or KN046818_1_940

356. cadmium (Cd+2) transport out via proton antiport (periplasm) (rxn08196_c0)
   H+ [extracellular space] + Cd2+ [cytosol] <=> H+ [cytosol] + Cd2+ [extracellular space]
   Genes: KN046818_1_2875 or KN046818_1_3106 or KN046818_1_3613 or KN046818_1_3804 or KN046818_1_3858 or KN046818_1_4070 or KN046818_1_4071 or KN046818_1_4542 or KN046818_1_9 or KN046818_1_919 or KN046818_1_998

357. cadmium transport in via ABC system (rxn10453_c0)
   H2O [cytosol] + ATP [cytosol] + Cd2+ [extracellular space] => Phosphate [cytosol] + H+ [cytosol] + ADP [cytosol] + Cd2+ [cytosol]
   Genes: KN046818_1_1000 or KN046818_1_1264 or KN046818_1_4329 or KN046818_1_940

358. Copper-transporting ATPase (rxn05528_c0), EC 3.6.3.-, 3.6.3.4, 3.A.3.-.-
   H2O [cytosol] + ATP [cytosol] + Cu2+ [cytosol] => Phosphate [cytosol] + H+ [cytosol] + ADP [cytosol] + Cu2+ [extracellular space]
   Genes: KN046818_1_940

359. copper transport out via proton antiport (rxn08275_c0)
   H+ [extracellular space] + Cu2+ [cytosol] <=> H+ [cytosol] + Cu2+ [extracellular space]
   Genes: KN046818_1_3613 or KN046818_1_3804 or KN046818_1_4004 or KN046818_1_4070 or KN046818_1_4071 or KN046818_1_4542 or KN046818_1_8 or KN046818_1_9 or KN046818_1_998

360. Copper transport via ABC system (rxn10481_c0)
   H2O [cytosol] + ATP [cytosol] + Cu2+ [extracellular space] => Phosphate [cytosol] + H+ [cytosol] + ADP [cytosol] + Cu2+ [cytosol]
   Genes: KN046818_1_940

361. melibiose transport in via symport (rxn05612_c0)
   H+ [extracellular space] + Melibiose [extracellular space] <=> H+ [cytosol] + Melibiose [cytosol]
   Genes: KN046818_1_1344 or KN046818_1_2063 or KN046818_1_2083 or KN046818_1_233 or KN046818_1_3331 or KN046818_1_4696

362. melibiose transport in via antiport (periplasm) (rxn08907_c0)
   Melibiose [cytosol] + H+ [extracellular space] => H+ [cytosol] + Melibiose [extracellular space]
   Genes: KN046818_1_1344 or KN046818_1_2063 or KN046818_1_2083 or KN046818_1_233 or KN046818_1_3331 or KN046818_1_4696

363. nitrite transport in via proton symport, reversible (rxn05625_c0)
   H+ [extracellular space] + Nitrite [extracellular space] <=> H+ [cytosol] + Nitrite [cytosol]
   Genes: KN046818_1_2297 or KN046818_1_2597

364. nitrite transport out via proton antiport (rxn05626_c0)
   Nitrite [cytosol] + H+ [extracellular space] => H+ [cytosol] + Nitrite [extracellular space]
   Genes: KN046818_1_2297 or KN046818_1_2597

365. Transport of succinate, extracellular (rxn05654_c0), EC 2.A.56.-.-
   2 H+ [extracellular space] + Succinate [extracellular space] <=> 2 H+ [cytosol] + Succinate [cytosol]
   Genes: KN046818_1_1998 or KN046818_1_2022 or KN046818_1_216 or KN046818_1_2175 or KN046818_1_261 or KN046818_1_2620 or KN046818_1_3157 or KN046818_1_4073 or KN046818_1_417 or KN046818_1_418 or KN046818_1_4372 or KN046818_1_4592 or KN046818_1_468 or KN046818_1_4849

366. succinate transport out via proton antiport (periplasm) (rxn09270_c0)
   Succinate [cytosol] + H+ [extracellular space] => H+ [cytosol] + Succinate [extracellular space]
   Genes: KN046818_1_1998 or KN046818_1_2022 or KN046818_1_216 or KN046818_1_2175 or KN046818_1_261 or KN046818_1_2620 or KN046818_1_3157 or KN046818_1_4073 or KN046818_1_417 or KN046818_1_418 or KN046818_1_4372 or KN046818_1_4592 or KN046818_1_468 or KN046818_1_4849

367. Succinate transport via ABC system (rxn10138_c0)
   H2O [cytosol] + ATP [cytosol] + Succinate [extracellular space] => Phosphate [cytosol] + H+ [cytosol] + ADP [cytosol] + Succinate [cytosol]
   Genes: KN046818_1_1215 or KN046818_1_190

368. Lactose transport via proton aniport (periplasm) (rxn08779_c0)
   LACT [cytosol] + H+ [extracellular space] => H+ [cytosol] + LACT [extracellular space]
   Genes: KN046818_1_1344 or KN046818_1_2063 or KN046818_1_3331 or KN046818_1_4696

369. Lactose transport via proton symport (periplasm) (rxn08781_c0)
   H+ [extracellular space] + LACT [extracellular space] <=> H+ [cytosol] + LACT [cytosol]
   Genes: KN046818_1_1344 or KN046818_1_2063 or KN046818_1_3331 or KN046818_1_4696

370. Lactose transport via PEP:Pyr PTS (rxn10865_c0)
   Phosphoenolpyruvate [cytosol] + LACT [extracellular space] => Pyruvate [cytosol] + Lactose-6-phosphate [cytosol]
   Genes: KN046818_1_3343 or KN046818_1_3511 or KN046818_1_4558

371. methylene tetrahydrofolate reductase (bifurcating) (rxn90071_c0)
   2 NAD + 5-Methyltetrahydrofolate + 2 Reducedferredoxin <=> 2 NADH + 5-10-Methylenetetrahydrofolate + 2 Oxidizedferredoxin  (cytosol)

372. carbon-monoxide,water:ferredoxin oxidoreductase (rxn07189_c0), EC 1.2.7.4
   H2O + CO + 2 Oxidizedferredoxin <=> 3 H+ + CO2 + 2 Reducedferredoxin  (cytosol)